Cardiolipin Biosynthesis CL(14:0/14:0/16:1(9Z)/18:1(9Z)) (SMP0082705, PW083723)

Organism: Caenorhabditis elegans
Category: Metabolic

Reactions and transport
1. NADH + Dihydroxyacetone phosphate + Hydrogen Ion => NAD + Glycerol 3-phosphate; enzyme: Glycerol-3-phosphate dehydrogenase [NAD(+)], cytoplasmic (gpdh-2)
2. Tetradecanoyl-CoA + Glycerol 3-phosphate => Coenzyme A + LPA(14:0/0:0); enzyme: Probable glycerol-3-phosphate acyltransferase, mitochondrial (acl-6)
3. LPA(14:0/0:0) + Tetradecanoyl-CoA => Coenzyme A + PA(14:0/14:0); enzyme: Putative 1-acyl-sn-glycerol-3-phosphate acyltransferase acl-1 (acl-1)
4. Transport: PA(14:0/14:0) [Mitochondrial Outer Membrane] => PA(14:0/14:0) [Mitochondrial Inner Membrane]
5. PA(14:0/14:0) + Cytidine triphosphate => CDP-DG(14:0/14:0) + Pyrophosphate; enzyme: Phosphatidate cytidylyltransferase (cdgs-1); EC 2.7.7.41
6. CDP-DG(14:0/14:0) + Glycerol 3-phosphate => Cytidine monophosphate + PGP(14:0/14:0); enzyme: CDP-diacylglycerol--glycerol-3-phosphate 3-phosphatidyltransferase (pgs-1); EC 2.7.8.5
7. Water + PGP(14:0/14:0) => PG(14:0/14:0) + Phosphate; enzyme: Uncharacterized protein (F13D11.3)
8. PG(14:0/14:0) + CDP-DG(16:1(9Z)/18:1(9Z)) => CL(14:0/14:0/16:1(9Z)/18:1(9Z)) + Cytidine monophosphate; enzyme: Probable cardiolipin synthase (CMP-forming) (crls-1)

Linked pathways
Glycolysis via Dihydroxyacetone phosphate

Proteins
Probable glycerol-3-phosphate dehydrogenase 2 (gpdh-2, P34517); Probable cardiolipin synthase (CMP-forming) (crls-1, O01916); Uncharacterized protein (F13D11.3, Q19388); CDP-diacylglycerol--glycerol-3-phosphate 3-phosphatidyltransferase (pgs-1, Q9BL79); Phosphatidate cytidylyltransferase (cdgs-1, P53439); Putative 1-acyl-sn-glycerol-3-phosphate acyltransferase acl-1 (acl-1, Q93841); Probable glycerol-3-phosphate acyltransferase, mitochondrial (acl-6, Q22949)

Metabolites
CDP-DG(14:0/14:0); CDP-DG(16:1(9Z)/18:1(9Z)); CL(14:0/14:0/16:1(9Z)/18:1(9Z)); Coenzyme A; Cytidine monophosphate; Cytidine triphosphate; Dihydroxyacetone phosphate; Glycerol 3-phosphate; Hydrogen Ion; LPA(14:0/0:0); NAD; NADH; PA(14:0/14:0); PG(14:0/14:0); PGP(14:0/14:0); Phosphate; Pyrophosphate; Tetradecanoyl-CoA; Water

Description
Cardiolipin (CL) is an important component of the inner mitochondrial membrane where it constitutes about 20% of the total lipid composition. It is essential for the optimal function of numerous enzymes that are involved in mitochondrial energy metabolism (Wikipedia). Cardiolipin biosynthesis occurs mainly in the mitochondria, but there also exists an alternative synthesis route for CDP-diacylglycerol that takes place in the endoplasmic reticulum. This second route may supplement this pathway. All membrane-localized enzymes are coloured dark green in the image. First, dihydroxyacetone phosphate (or glycerone phosphate) from glycolysis is used by the cytosolic enzyme glycerol-3-phosphate dehydrogenase [NAD(+)] to synthesize sn-glycerol 3-phosphate. Second, the mitochondrial outer membrane enzyme glycerol-3-phosphate acyltransferase esterifies an acyl-group to the sn-1 position of sn-glycerol 3-phosphate to form 1-acyl-sn-glycerol 3-phosphate (lysophosphatidic acid or LPA). Third, the enzyme 1-acyl-sn-glycerol-3-phosphate acyltransferase converts LPA into phosphatidic acid (PA or 1,2-diacyl-sn-glycerol 3-phosphate) by esterifying an acyl-group to the sn-2 position of the glycerol backbone. PA is then transferred to the inner mitochondrial membrane to continue cardiolipin synthesis. Fourth, magnesium-dependent phosphatidate cytidylyltransferase catalyzes the conversion of PA into CDP-diacylglycerol. Fifth, CDP-diacylglycerol--glycerol-3-phosphate 3-phosphatidyltransferase synthesizes phosphatidylglycerophosphate (PGP). Sixth, phosphatidylglycerophosphatase and protein-tyrosine phosphatase dephosphorylates PGP to form phosphatidylglycerol (PG). Last, cardiolipin synthase catalyzes the synthesis of cardiolipin by transferring a phosphatidyl group from a second CDP-diacylglycerol to PG.